A KEGG organism pathway
Organism: Veillonella parvula (Prokaryotes > Bacteria > other Bacillota > Veillonella)
Derived from the reference map by orthology, which does not show that the pathway is active here.

## Reactions
  Hydrogen sulfide => L-Cysteine. O-Acetyl-L-serine + Hydrogen sulfide <=> L-Cysteine + Acetate (R00897, EC 2.5.1.47). Catalysed by cysteine synthase: Vpar_0141, Vpar_1580.

## Other genes on the map
  Vpar_1648: nitrite and sulphite reductase 4Fe-4S region [K00392; EC 1.8.7.1]

This pathway is Sulfur cycle - Veillonella parvula.
KEGG pathway vpr01320
Class: Pathway map

## Modules complete in this genome
  Cysteine biosynthesis, serine => cysteine (M00021)
